Glutamate metabolism in Streptococcus mutans SF1
Subsystem of AGORA2 Streptococcus mutans SF1, a genome-scale metabolic model of Streptococcus mutans SF1, version 2.01. It holds 8 reactions and 13 genes.

reaction | equation | compartment | EC | gene rule | PMID
D-Glutamate hydro-lyase (cyclizing) | D-Glutamate <-> 5-Oxo-D-proline + H2O | cytosol | - | WP_002294225.1 or SMU80_RS08750 | -
glutamate racemase | D-Glutamate <-> L-glutamate | cytosol | 5.1.1.3 | 857121.3.1571.peg | -
L-Alanine Transaminase | 2-Oxoglutarate + L-alanine <-> L-glutamate + Pyruvate | cytosol | 2.6.1.2 | 857121.3.1075.peg | -
ATP:L-glutamate 1-phosphotransferase | ATP + L-glutamate + H+ <-> ADP + L-Glutamyl 1-phosphate | cytosol | - | WP_002262488.1 or SMU80_RS01580 | -
Glutamine Synthetase | ATP + L-glutamate + Ammonium -> ADP + L-glutamine + H+ + phosphate | cytosol | 6.3.1.2 | 857121.3.313_18.peg | -
L-Glutamate:NADP+ oxidoreductase (transaminating) | 2 L-glutamate + NADP+ <-> 2-Oxoglutarate + L-glutamine + H+ + NADPH | cytosol | 1.4.1.13 | (SMU80_RS01600 or SMU80_RS04295 or SMU80_RS01605) and unknown gene | -
glutamate dehydrogenase (NADP) | L-glutamate + H2O + NADP+ <-> 2-Oxoglutarate + H+ + NADPH + Ammonium | cytosol | 1.4.1.4 | 857121.3.1494_8.peg | -
glutamate synthase (NADH2) | 2-Oxoglutarate + L-glutamine + H+ + NADH -> 2 L-glutamate + NAD+ | cytosol | 1.4.1.13 | 857121.3.314_1.peg or 857121.3.315_2.peg | -